One subsystem of all_models_refined (auz107/DS_Lab), a genome-scale metabolic model of Synechocystis sp. PCC 6803: 5 reactions and 2 genes.

1. Pyridoxine 5'-phosphate synthase
   NAD+ + 1-deoxy-D-xylulose 5-phosphate + O-Phospho-4-hydroxy-L-threonine → H+ + NADH + CO2 + 2 H2O + Phosphate + Pyridoxine 5'-phosphate  (cytosol)
   Genes: sll0660

2. pyridoxine 5'-phosphate oxidase
   O2 + Pyridoxine 5'-phosphate ⇌ Hydrogen peroxide + Pyridoxal 5'-phosphate  (cytosol)
   Genes: sll1440

3. pyridoxamine 5'-phosphate oxidase, EC 1.4.3.5
   O2 + H2O + Pyridoxamine 5'-phosphate → Ammonium + Hydrogen peroxide + Pyridoxal 5'-phosphate  (cytosol)
   Genes: sll1440

4. pyridoxine oxidase, EC 1.1.3.12, 1.4.3.5
   O2 + Pyridoxine ⇌ Hydrogen peroxide + Pyridoxal  (cytosol)
   Genes: sll1440

5. pyridoxal oxidase, EC 1.4.3.5
   0.5 O2 + 2 H2O + Ammonium + Pyridoxal ⇌ 2 Hydrogen peroxide + Pyridoxamine  (cytosol)
   Genes: sll1440

Genes: sll1440, sll0660

Subsystem: Vitamin B6 metabolism